One subsystem of filtered-Reactions.tbl (DriesClose/Validation-PaRMMoSaHN), a genome-scale metabolic model of an organism or community that the file does not name: 14 reactions and 2 genes.

reaction | equation | compartment | EC | gene rule | PMID
ATP:2'-deoxy-5-hydroxymethylcytidine-5'-diphosphate phosphotransferase | ATP + 2'-Deoxy-5-hydroxymethylcytidine-5'-diphosphate <-> ADP + 2'-Deoxy-5-hydroxymethylcytidine-5'-triphosphate | cytosol | 2.7.4.6 | BPNJPA_00845 | -
ATP:UDP phosphotransferase | ATP + UDP <-> ADP + UTP | cytosol | 2.7.4.6 | BPNJPA_00845 | -
UTP:ammonia ligase(ADP-forming) | NH3 + ATP + UTP -> 2 H+ + ADP + Phosphate + CTP | cytosol | 6.3.4.2 | BPNJPA_04815 | -
ATP:CDP phosphotransferase | ATP + CDP <-> ADP + CTP | cytosol | 2.7.4.6 | BPNJPA_00845 | -
UTP:L-glutamine amido-ligase (ADP-forming) | H2O + ATP + L-Glutamine + UTP -> 2 H+ + ADP + Phosphate + L-Glutamate + CTP | cytosol | 6.3.4.2 | BPNJPA_04815 | -
ATP:GDP phosphotransferase | ATP + GDP <-> ADP + GTP | cytosol | 2.7.4.6 | BPNJPA_00845 | -
ATP:nucleoside-diphosphate phosphotransferase | ATP + NDP <-> ADP + NTP | cytosol | 2.7.4.6 | BPNJPA_00845 | -
ATP:IDP phosphotransferase | ATP + IDP <-> ADP + ITP | cytosol | 2.7.4.6 | BPNJPA_00845 | -
ATP:dADP phosphotransferase | ATP + dADP <-> ADP + dATP | cytosol | 2.7.4.6 | BPNJPA_00845 | -
ATP:dGDP phosphotransferase | ATP + dGDP <-> ADP + dGTP | cytosol | 2.7.4.6 | BPNJPA_00845 | -
ATP:dTDP phosphotransferase | ATP + dTDP <-> ADP + TTP | cytosol | 2.7.4.6 | BPNJPA_00845 | -
ATP:dCDP phosphotransferase | ATP + dCDP <-> ADP + dCTP | cytosol | 2.7.4.6 | BPNJPA_00845 | -
ATP:dUDP phosphotransferase | ATP + dUDP <-> ADP + dUTP | cytosol | 2.7.4.6 | BPNJPA_00845 | -
ATP:dIDP phosphotransferase | ATP + dIDP <-> ADP + dITP | cytosol | 2.7.4.6 | BPNJPA_00845 | -

Subsystem: UTP and CTP de novo biosynthesis